One subsystem of Lactobacillus fermentum strain 47-7 (Tjmoutinho/Lactobacillus), a genome-scale metabolic model of Limosilactobacillus fermentum: 3 reactions and 1 gene.
The model file names no subsystems; reactions are grouped by the subsystem or pathway that their identifiers have in BiGG, VMH, KEGG or MetaCyc, so a group may be only a fragment of its pathway.

- NAD + 3-Hydroxy-OPC8-CoA ⇌ NADH + H+ + 3-Oxo-OPC8-CoA in the cytosol. rxn07680 (EC 1.1.1.211, 1.1.1.35), encoded by 1613__SBML_DOTqSBML_DOT__peg_._1043.
- NAD + 3-Hydroxy-OPC4-CoA ⇌ NADH + H+ + 3-Oxo-OPC4-CoA in the cytosol. rxn07688 (EC 1.1.1.211, 1.1.1.35), encoded by 1613__SBML_DOTqSBML_DOT__peg_._1043.
- NAD + 3-Hydroxy-OPC6-CoA ⇌ NADH + H+ + 3-Oxo-OPC6-CoA in the cytosol. rxn07684 (EC 1.1.1.211, 1.1.1.35), encoded by 1613__SBML_DOTqSBML_DOT__peg_._1043.

Subsystem: alpha-Linolenic acid metabolism